# Amino sugar and nucleotide sugar metabolism - Cutibacterium acnes TypeIA2 P.acn33
KEGG pathway paz00520
Organism: Cutibacterium acnes TypeIA2 P.acn33 (Prokaryotes > Bacteria > Actinomycetota > Cutibacterium)
Genes are placed on KEGG's reference pathway by orthology. The organism may not use every step.
Class: Metabolism > Glycan biosynthesis and metabolism

UDP-MurNAc biosynthesis, Fru-6P => UDP-MurNAc (module M00995, complete in this genome):
1. D-Fructose 6-phosphate => D-Glucosamine 6-phosphate. L-Glutamine + D-Fructose 6-phosphate <=> L-Glutamate + D-Glucosamine 6-phosphate (R00768, EC 2.6.1.16). Catalysed by glutamine---fructose-6-phosphate transaminase (isomerizing): TIA2EST2_08735.
2. D-Glucosamine 6-phosphate <=> alpha-D-Glucosamine 1-phosphate. alpha-D-Glucosamine 1-phosphate <=> D-Glucosamine 6-phosphate (R02060, EC 5.4.2.10). Catalysed by phosphoglucosamine mutase: TIA2EST2_08765.
3. alpha-D-Glucosamine 1-phosphate => N-Acetyl-alpha-D-glucosamine 1-phosphate. Acetyl-CoA + alpha-D-Glucosamine 1-phosphate <=> CoA + N-Acetyl-alpha-D-glucosamine 1-phosphate (R05332, EC 2.3.1.157). Catalysed by bifunctional UDP-N-acetylglucosamine pyrophosphorylase / glucosamine-1-phosphate N-acetyltransferase: TIA2EST2_02570.
4. N-Acetyl-alpha-D-glucosamine 1-phosphate => UDP-N-acetyl-alpha-D-glucosamine. UTP + N-Acetyl-alpha-D-glucosamine 1-phosphate <=> Diphosphate + UDP-N-acetyl-alpha-D-glucosamine (R00416, EC 2.7.7.23). Catalysed by UDP-N-acetylglucosamine/UDP-N-acetylgalactosamine diphosphorylase: TIA2EST2_04510; bifunctional UDP-N-acetylglucosamine pyrophosphorylase / glucosamine-1-phosphate N-acetyltransferase: TIA2EST2_02570.
5. UDP-N-acetyl-alpha-D-glucosamine => UDP-N-acetyl-3-(1-carboxyvinyl)-D-glucosamine. Phosphoenolpyruvate + UDP-N-acetyl-alpha-D-glucosamine <=> UDP-N-acetyl-3-(1-carboxyvinyl)-D-glucosamine + Orthophosphate (R00660, EC 2.5.1.7). Catalysed by UDP-N-acetylglucosamine 1-carboxyvinyltransferase: TIA2EST2_06010.
6. UDP-N-acetyl-3-(1-carboxyvinyl)-D-glucosamine => UDP-N-acetylmuramate. UDP-N-acetylmuramate + NAD+ <=> UDP-N-acetyl-3-(1-carboxyvinyl)-D-glucosamine + NADH + H+ (R03191, EC 1.3.1.98). Catalysed by UDP-N-acetylmuramate dehydrogenase: murB (TIA2EST2_09200). Alternatively: UDP-N-acetylmuramate + NADP+ <=> UDP-N-acetyl-3-(1-carboxyvinyl)-D-glucosamine + NADPH + H+ (R03192, EC 1.3.1.98). Catalysed by UDP-N-acetylmuramate dehydrogenase: murB.

UDP-Glc biosynthesis, Glc => UDP-Glc (module M00549, complete in this genome):
1. alpha-D-Glucose => alpha-D-Glucose 6-phosphate. ATP + alpha-D-Glucose <=> ADP + alpha-D-Glucose 6-phosphate (R01786, EC 2.7.1.2). Catalysed by glucokinase: TIA2EST2_03580. Alternatively: Polyphosphate + alpha-D-Glucose <=> Polyphosphate + alpha-D-Glucose 6-phosphate (R02189, EC 2.7.1.63). Catalysed by polyphosphate glucokinase: TIA2EST2_10290.
2. alpha-D-Glucose 6-phosphate <=> D-Glucose 1-phosphate. D-Glucose 1-phosphate <=> alpha-D-Glucose 6-phosphate (R00959, EC 5.4.2.2). Catalysed by phosphoglucomutase: TIA2EST2_05400.
3. D-Glucose 1-phosphate <=> UDP-glucose. UTP + D-Glucose 1-phosphate <=> Diphosphate + UDP-glucose (R00289, EC 2.7.7.9). Catalysed by UTP--glucose-1-phosphate uridylyltransferase: TIA2EST2_02355.

GDP-Man biosynthesis, Fru-6P => GDP-Man (module M01000, complete in this genome):
1. D-Fructose 6-phosphate <=> D-Mannose 6-phosphate. D-Mannose 6-phosphate <=> D-Fructose 6-phosphate (R00772, EC 5.3.1.8). Catalysed by mannose-6-phosphate isomerase: TIA2EST2_00050, TIA2EST2_02150.
2. D-Mannose 6-phosphate <=> D-Mannose 1-phosphate (R01818, EC 5.4.2.8). Catalysed by phosphomannomutase: TIA2EST2_08385.
3. D-Mannose 1-phosphate <=> GDP-mannose. GTP + D-Mannose 1-phosphate <=> Diphosphate + GDP-mannose (R00885, EC 2.7.7.13). Catalysed by mannose-1-phosphate guanylyltransferase: TIA2EST2_08245.

Further reactions:
  N-Acetyl-alpha-D-galactosamine 1-phosphate <=> UDP-N-acetyl-D-galactosamine. UTP + N-Acetyl-alpha-D-galactosamine 1-phosphate <=> Diphosphate + UDP-N-acetyl-D-galactosamine (R10183, EC 2.7.7.83). Catalysed by UDP-N-acetylglucosamine/UDP-N-acetylgalactosamine diphosphorylase: TIA2EST2_04510.
  UDP-glucose => UDP-glucuronate. UDP-glucose + H2O + 2 NAD+ <=> UDP-glucuronate + 2 NADH + 2 H+ (R00286, EC 1.1.1.22). Catalysed by UDPglucose 6-dehydrogenase: TIA2EST2_02895.
  alpha-D-Galactose => alpha-D-Galactose 1-phosphate. ATP + alpha-D-Galactose <=> ADP + alpha-D-Galactose 1-phosphate (R01092, EC 2.7.1.6). Catalysed by galactokinase: TIA2EST2_10640, TIA2EST2_11135.
  UDP-glucose <=> UDP-alpha-D-galactose (R00291, EC 5.1.3.2). Catalysed by UDP-glucose 4-epimerase: TIA2EST2_00325.
  D-Glucosamine 6-phosphate => D-Fructose 6-phosphate. D-Glucosamine 6-phosphate + H2O <=> D-Fructose 6-phosphate + Ammonia (R00765, EC 3.5.99.6). Catalysed by glucosamine-6-phosphate deaminase: nagB (TIA2EST2_02290).
  UDP-N-acetyl-alpha-D-glucosamine <=> UDP-N-acetyl-D-mannosamine (R00420, EC 5.1.3.14). Catalysed by UDP-N-acetylglucosamine 2-epimerase (non-hydrolysing): TIA2EST2_00745.
  N-Acetyl-D-mannosamine 6-phosphate <=> N-Acetyl-D-glucosamine 6-phosphate. N-Acetyl-D-glucosamine 6-phosphate <=> N-Acetyl-D-mannosamine 6-phosphate (R02087, EC 5.1.3.9). Catalysed by N-acylglucosamine-6-phosphate 2-epimerase: TIA2EST2_09715.
  N-Acetyl-D-glucosamine 6-phosphate => D-Glucosamine 6-phosphate. N-Acetyl-D-glucosamine 6-phosphate + H2O <=> D-Glucosamine 6-phosphate + Acetate (R02059, EC 3.5.1.25). Catalysed by N-acetylglucosamine-6-phosphate deacetylase: TIA2EST2_02330.
  N-Acetyl-D-glucosamine => N-Acetyl-D-glucosamine 6-phosphate. Protein N(pi)-phospho-L-histidine + N-Acetyl-D-glucosamine <=> Protein histidine + N-Acetyl-D-glucosamine 6-phosphate (R05199, EC 2.7.1.193). Catalysed by sugar PTS system EIIA component: TIA2EST2_01415, TIA2EST2_03350; N-acetylglucosamine PTS system EIICBA or EIICB component: TIA2EST2_03330.
  D-Glucosamine => D-Glucosamine 6-phosphate. ATP + D-Glucosamine <=> ADP + D-Glucosamine 6-phosphate (R01961, EC 2.7.1.8). Catalysed by glucosamine kinase: TIA2EST2_05590.
  Chitobiose => N-Acetyl-D-glucosamine. Chitobiose + H2O <=> 2 N-Acetyl-D-glucosamine (R00022, EC 3.2.1.52). Catalysed by beta-N-acetylhexosaminidase: TIA2EST2_10495, TIA2EST2_08005; hexosaminidase: TIA2EST2_08865, TIA2EST2_00310.
  N-Acetylmuramic acid 6-phosphate <=> N-Acetyl-D-glucosamine 6-phosphate. (R)-Lactate + N-Acetyl-D-glucosamine 6-phosphate <=> N-Acetylmuramic acid 6-phosphate + H2O (R08555, EC 4.2.1.126). Catalysed by N-acetylmuramic acid 6-phosphate etherase: murQ (TIA2EST2_05575).
  N-Acetylmuramate => N-Acetylmuramic acid 6-phosphate. N-Acetylmuramate + Protein N(pi)-phospho-L-histidine <=> N-Acetylmuramic acid 6-phosphate + Protein histidine (R08559, EC 2.7.1.192). Catalysed by sugar PTS system EIIA component: TIA2EST2_01415, TIA2EST2_03350.
  alpha-D-Glucose 6-phosphate <=> beta-D-Fructose 6-phosphate (R02740, EC 5.3.1.9). Catalysed by glucose-6-phosphate isomerase: pgi (TIA2EST2_10330).
  alpha-D-Glucose 6-phosphate <=> D-Fructose 6-phosphate (R13199, EC 5.3.1.9). Catalysed by glucose-6-phosphate isomerase: pgi.
  D-Glucose 1-phosphate <=> ADP-glucose. ATP + D-Glucose 1-phosphate <=> Diphosphate + ADP-glucose (R00948, EC 2.7.7.27). Catalysed by glucose-1-phosphate adenylyltransferase: glgC (TIA2EST2_03150).
  Arabinan => L-Arabinose. Arabinan + H2O <=> Arabinan + L-Arabinose (R01762, EC 3.2.1.55). Catalysed by alpha-L-arabinofuranosidase: TIA2EST2_11235.
  D-Glucose => alpha-D-Glucose 6-phosphate. Protein N(pi)-phospho-L-histidine + D-Glucose <=> Protein histidine + alpha-D-Glucose 6-phosphate (R02738, EC 2.7.1.199). Catalysed by sugar PTS system EIIA component: TIA2EST2_01415, TIA2EST2_03350; glucose PTS system EIICB or EIICBA component: TIA2EST2_01420.

Other genes on the map:
  TIA2EST2_00675: bacterial transferase hexapeptide repeat protein [K13018; EC 2.3.1.201]

Modules complete in this genome:
  UDP-Glc biosynthesis, Glc => UDP-Glc (M00549)
  UDP-GlcNAc biosynthesis, prokaryotes, Fru-6P => UDP-GlcNAc (M00909)
  UDP-MurNAc biosynthesis, Fru-6P => UDP-MurNAc (M00995)
  GDP-Man biosynthesis, Fru-6P => GDP-Man (M01000)
